# Sulfameter Drug Metabolism Action Pathway (SMP0144153, PW145821)

Organism: Homo sapiens
Category: Metabolite Pathway / Drug Action